One subsystem of mbry_add_from_modelseed.xml_model (xinlia/BuildGEM), a genome-scale metabolic model of an organism or community that the file does not name: 7 reactions.
The model file names no subsystems; reactions are grouped by the subsystem or pathway that their identifiers have in BiGG, VMH, KEGG or MetaCyc, so a group may be only a fragment of its pathway.

1. 4-carboxymethylenebut-2-en-4-olide lactonohydrolase, EC 3.1.1.45
   trans-4-Carboxymethylenebut-2-en-4-olide + H2O → Maleylacetate + H+  (cytosol)
   KEGG R06838; MetaNetX MNXR110582, MNXR140921

2. Chloroacetic acid halidohydrolase, EC 3.8.1.3, 3.8.1.2
   Chloroacetic acid + H2O → Cl- + Glycolate + H+  (cytosol)
   Rhea 25190, 25192; KEGG R05287; MetaNetX MNXR109458

3. 4-carboxymethylenebut-2-en-4-olide lactonohydrolase, EC 3.1.1.45
   2,5-Dichloro-carboxymethylenebut-2-en-4-olide + H2O → 2,5-Dichloro-4-oxohex-2-enedioate + H+  (cytosol)
   KEGG R06835; MetaNetX MNXR110580, MNXR140922

4. 4-Carboxymethylenebut-2-en-4-olide lactonohydrolase, EC 3.1.1.45
   4-Carboxymethylenebut-2-en-4-olide + H2O → H+ + Maleylacetate  (cytosol)
   Rhea 12373, 12375; KEGG R03893; MetaNetX MNXR108508, MNXR140027

5. rxn03801, EC 3.1.1.45
   cis-2-Chlorodienelactone + H2O → 2-Chloromaleylacetate + H+  (cytosol)
   KEGG R05511; MetaNetX MNXR109647, MNXR140920

6. Protoanemonin lactonohydrolase, EC 3.1.1.45
   Protoanemonin + H2O → cis-Acetylacrylate + H+  (cytosol)
   KEGG R05510; MetaNetX MNXR109646

7. 2,3,5-trichlorodienelactone lactonohydrolase, EC 3.1.1.45
   2,3,5-Trichlorodienelactone + H2O → 2,3,5-Trichloromaleylacetate + H+  (cytosol)
   KEGG R09136; MetaNetX MNXR112573

Subsystem: Chlorocyclohexane and chlorobenzene degradation